One subsystem of S21_minglc_871_04-11-2021 (andreas-wagner-uzh/community-assembly-2022), a genome-scale metabolic model of an organism or community that the file does not name: 3 reactions.
The model file names no subsystems; reactions are grouped by the subsystem or pathway that their identifiers have in BiGG, VMH, KEGG or MetaCyc, so a group may be only a fragment of its pathway.

1. 2-succinyl-5-enolpyruvyl-6-hydroxy-3-cyclohexene-1-carboxylate
   2-Oxoglutarate + ichor -> CO2 + 2sephchc  (cytosol)

2. 4-Coumarate:CoA ligase (AMP-forming)
   ATP + CoA + 4-Coumarate -> PPi + AMP + 4-Coumaroyl-CoA  (cytosol)

3. rxn05024
   sbzcoa <-> H2O + 14dhncoa  (cytosol)

Subsystem: Ubiquinone and other terpenoid-quinone biosynthesis